One subsystem of Genome-scale model of Yarrowia lipolytica W29 (yhong075-sketch/iyali26_gem), a genome-scale metabolic model of Yarrowia lipolytica: 49 reactions and 5 genes.

reaction | equation | compartment | EC | gene rule | PMID
octadecanoate (n-C18:0) transport | stearate [cytoplasm] ⇌ stearate [peroxisome] | several | - | - | -
4-hydroxy-2-oxoglutarate transport | 4-hydroxy-2-oxoglutarate [cytoplasm] ⇌ 4-hydroxy-2-oxoglutarate [peroxisome] | several | - | - | -
acetylcarnitine transport | O-acetylcarnitine [peroxisome] → O-acetylcarnitine [cytoplasm] | several | - | - | -
AKG transporter, peroxisome | 2-oxoglutarate [cytoplasm] ⇌ 2-oxoglutarate [peroxisome] | several | - | - | -
aspartate-glutamate transporter | L-aspartate [cytoplasm] + L-glutamate [peroxisome] ⇌ L-glutamate [cytoplasm] + L-aspartate [peroxisome] | several | - | - | -
carnitine transport | (R)-carnitine [cytoplasm] → (R)-carnitine [peroxisome] | several | - | - | -
carnitine-acetylcarnitine carrier | (R)-carnitine [cytoplasm] + O-acetylcarnitine [peroxisome] → O-acetylcarnitine [cytoplasm] + (R)-carnitine [peroxisome] | several | - | - | -
CO2 transport | carbon dioxide [cytoplasm] ⇌ carbon dioxide [peroxisome] | several | - | - | -
coenzyme A transport | coenzyme A [peroxisome] ⇌ coenzyme A [cytoplasm] | several | - | - | -
diphosphate transport | diphosphate [cytoplasm] ⇌ diphosphate [peroxisome] | several | - | - | -
decanoate (n-C10:0) transport, cytoplasm-peroxisome | decanoate [cytoplasm] ⇌ decanoate [peroxisome] | several | - | YALI1_C05386g | -
laurate (n-C12:0) transport, cytoplasm-peroxisome | laurate [cytoplasm] ⇌ laurate [peroxisome] | several | - | YALI1_C05386g | -
myristate (n-C14:0) transport, cytoplasm-peroxisome | myristate [cytoplasm] ⇌ myristate [peroxisome] | several | - | YALI1_C05386g | -
palmitate (n-C16:0) transport, cytoplasm-peroxisome | palmitate [cytoplasm] ⇌ palmitate [peroxisome] | several | - | YALI1_C05386g | -
palmitoleate (n-C16:1) transport, cytoplasm-peroxisome | palmitoleate [cytoplasm] ⇌ palmitoleate [peroxisome] | several | - | YALI1_C05386g | -
octanoate (n-C8:0) transport, cytoplasm-peroxisome | octanoate [cytoplasm] ⇌ octanoate [peroxisome] | several | - | YALI1_C05386g | -
glyoxylate transport | glyoxylate [cytoplasm] ⇌ glyoxylate [peroxisome] | several | - | - | -
L-erythro-4-hydroxyglutamate transport | erythro-4-hydroxy-L-glutamic acid [cytoplasm] ⇌ erythro-4-hydroxy-L-glutamic acid [peroxisome] | several | - | - | -
NMN transport | NMN [cytoplasm] ⇌ NMN [peroxisome] | several | - | - | -
O2 transport | oxygen [cytoplasm] ⇌ oxygen [peroxisome] | several | - | - | -
oxidized thioredoxin transport | TRX1-disulphide [cytoplasm] ⇌ TRX1-disulphide [peroxisome] | several | - | - | -
reduced thioredoxin transport | TRX1 [cytoplasm] ⇌ TRX1 [peroxisome] | several | - | - | -
tyrosine transport | L-tyrosine [cytoplasm] ⇌ L-tyrosine [peroxisome] | several | - | - | -
water diffusion | H2O [cytoplasm] ⇌ H2O [peroxisome] | several | - | - | -
fatty acyl-CoA transport via ABC system (C12:0) | H2O [cytoplasm] + ATP [cytoplasm] + lauroyl-CoA [cytoplasm] → phosphate [cytoplasm] + ADP [cytoplasm] + lauroyl-CoA [peroxisome] | several | - | YALI1_D05320g and COBRAProtein888 | -
fatty acyl-CoA transport via ABC system (C14:0) | H2O [cytoplasm] + ATP [cytoplasm] + myristoyl-CoA [cytoplasm] → phosphate [cytoplasm] + ADP [cytoplasm] + myristoyl-CoA [peroxisome] | several | - | YALI1_D05320g and COBRAProtein888 | -
fatty acyl-CoA transport via ABC system (C16:0) | H2O [cytoplasm] + ATP [cytoplasm] + palmitoyl-CoA [cytoplasm] → phosphate [cytoplasm] + ADP [cytoplasm] + palmitoyl-CoA [peroxisome] | several | - | YALI1_D05320g and COBRAProtein888 | -
fatty acyl-CoA transport via ABC system (C16:1) | H2O [cytoplasm] + ATP [cytoplasm] + palmitoleoyl-CoA [cytoplasm] → phosphate [cytoplasm] + ADP [cytoplasm] + palmitoleoyl-CoA [peroxisome] | several | - | YALI1_D05320g and COBRAProtein888 | -
Hexadecenoyl-CoA transport | Hexadecenoyl-CoA [cytoplasm] ⇌ palmitoleoyl-CoA [peroxisome] | several | 5.3.3.8 | - | -
fatty acyl-CoA transport via ABC system (C18:0) | H2O [cytoplasm] + ATP [cytoplasm] + stearoyl-CoA [cytoplasm] → phosphate [cytoplasm] + ADP [cytoplasm] + stearoyl-CoA [peroxisome] | several | - | YALI1_D05320g and COBRAProtein888 | -
fatty acyl-CoA transport via ABC system (C18:1) | H2O [cytoplasm] + ATP [cytoplasm] + oleoyl-CoA [cytoplasm] → phosphate [cytoplasm] + ADP [cytoplasm] + oleoyl-CoA [peroxisome] | several | - | YALI1_D05320g and COBRAProtein888 | -
fatty acyl-CoA transport via ABC system (C20:0) | H2O [cytoplasm] + ATP [cytoplasm] + icosanoyl-CoA [cytoplasm] → H+_p+1 [cytoplasm] + phosphate [cytoplasm] + ADP [cytoplasm] + icosanoyl-CoA [peroxisome] | several | - | YALI1_D05320g and COBRAProtein888 | -
H+ diffusion | H+_p+1 [cytoplasm] ⇌ H+_p+1 [peroxisome] | several | - | - | -
ADP/ATP transporter | H+_p+1 [peroxisome] + ATP [cytoplasm] + ADP [peroxisome] → H+_p+1 [cytoplasm] + ADP [cytoplasm] + ATP [peroxisome] | several | - | YALI1_E03623g | -
Acetate transport | Acetate [peroxisome] + H+_p+1 [cytoplasm] ⇌ acetate [cytoplasm] | several | - | - | -
AMP/ATP transporter | H+_p+1 [peroxisome] + ATP [cytoplasm] + AMP [peroxisome] → H+_p+1 [cytoplasm] + AMP [cytoplasm] + ATP [peroxisome] | several | - | YALI1_E03623g | -
fatty acyl-CoA transport via ABC system (C22:0) | H2O [cytoplasm] + ATP [cytoplasm] + docosanoyl-CoA [cytoplasm] → phosphate [cytoplasm] + ADP [cytoplasm] + docosanoyl-CoA [peroxisome] | several | - | YALI1_D05320g and COBRAProtein888 | -
fatty acyl-CoA transport via ABC system (C24:0) | H2O [cytoplasm] + ATP [cytoplasm] + tetracosanoyl-CoA [cytoplasm] → phosphate [cytoplasm] + ADP [cytoplasm] + tetracosanoyl-CoA [peroxisome] | several | - | YALI1_D05320g and COBRAProtein888 | -
fatty acyl-CoA transport via ABC system (C26:0) | H2O [cytoplasm] + ATP [cytoplasm] + hexacosanoyl-CoA [cytoplasm] → phosphate [cytoplasm] + ADP [cytoplasm] + hexacosanoyl-CoA [peroxisome] | several | - | YALI1_D05320g and COBRAProtein888 | -
butyrate (n-C4:0) transport, cytoplasm-peroxisome | butyrate [cytoplasm] ⇌ butyrate [peroxisome] | several | - | YALI1_C05386g | -
hexanoate (n-C6:0) transport, cytoplasm-peroxisome | hexanoate [cytoplasm] ⇌ hexanoate [peroxisome] | several | - | YALI1_C05386g or YALI1_E20016g | -
octadecenoate (n-C18:1) transport, cytoplasm-peroxisome | oleate [cytoplasm] ⇌ oleate [peroxisome] | several | - | YALI1_C05386g | -
fatty acyl-CoA transport via ABC system (C18:2) | H2O [cytoplasm] + ATP [cytoplasm] + linoleoyl-CoA [cytoplasm] → phosphate [cytoplasm] + ADP [cytoplasm] + linoleoyl-CoA [peroxisome] | several | - | YALI1_D05320g and COBRAProtein888 | -
octadecenoate (n-C18:1) transport, cytoplasm-peroxisome | linoleate [cytoplasm] ⇌ linoleate [peroxisome] | several | - | YALI1_C05386g | -
Glycolate transport | Glycolate [cytoplasm] ⇌ Glycolate [peroxisome] | several | - | - | -
Glycolate transport | hydrogen peroxide [cytoplasm] ⇌ Hydrogen peroxide [peroxisome] | several | - | - | -
citrate/isocitrate antiport | citrate [cytoplasm] + isocitrate [peroxisome] ⇌ citrate [peroxisome] + isocitrate [cytoplasm] | several | - | - | -
citrate/malate antiport | citrate [peroxisome] + (S)-malate [cytoplasm] ⇌ citrate [cytoplasm] + (S)-malate [peroxisome] | several | - | - | -
malate/oxaloacetate shuttle | oxaloacetate [cytoplasm] + (S)-malate [peroxisome] ⇌ oxaloacetate [peroxisome] + (S)-malate [cytoplasm] | several | - | - | -

Genes: YALI1_E03623g, YALI1_C05386g, YALI1_D05320g, COBRAProtein888, YALI1_E20016g

Subsystem: Transport, peroxisome